ecYeast9-basic (HanhanXioyoge/ECOMAP): Reactions with no subsystem (part 10 of 18)
Organism: Saccharomyces cerevisiae S288C
3087 reactions and 883 genes.

reaction | equation | compartment | EC | gene rule | PMID
r_3006_REV: PC (1-18:0, 2-16:1) diacylglycerol (1-18:1, 2-18:1) acyltransferase, ER membrane (reversible) | triglyceride (1-18:1, 2-18:1, 3-16:1) + 1-acylglycerophosphocholine (18:0) => diglyceride (1-18:1, 2-18:1) + phosphatidylcholine (1-18:0, 2-16:1) | endoplasmic reticulum membrane | 2.3.1.158 | LRO1 | -
r_3005: PC (1-16:1, 2-16:1) diacylglycerol (1-18:1, 2-18:1) acyltransferase, ER membrane | diglyceride (1-18:1, 2-18:1) + phosphatidylcholine (1-16:1, 2-16:1) => triglyceride (1-18:1, 2-18:1, 3-16:1) + 1-acylglycerophosphocholine (16:1) | endoplasmic reticulum membrane | 2.3.1.158 | LRO1 | -
r_3009_REV: PC (1-16:1, 2-18:1) diacylglycerol (1-18:1, 2-18:1) acyltransferase, ER membrane (reversible) | triglyceride (1-18:1, 2-18:1, 3-18:1) + 1-acylglycerophosphocholine (16:1) => diglyceride (1-18:1, 2-18:1) + phosphatidylcholine (1-16:1, 2-18:1) | endoplasmic reticulum membrane | 2.3.1.158 | LRO1 | -
r_3006: PC (1-18:0, 2-16:1) diacylglycerol (1-18:1, 2-18:1) acyltransferase, ER membrane | diglyceride (1-18:1, 2-18:1) + phosphatidylcholine (1-18:0, 2-16:1) => triglyceride (1-18:1, 2-18:1, 3-16:1) + 1-acylglycerophosphocholine (18:0) | endoplasmic reticulum membrane | 2.3.1.158 | LRO1 | -
r_3010_REV: PC (1-18:0, 2-18:1) diacylglycerol (1-18:1, 2-18:1) acyltransferase, ER membrane (reversible) | triglyceride (1-18:1, 2-18:1, 3-18:1) + 1-acylglycerophosphocholine (18:0) => diglyceride (1-18:1, 2-18:1) + phosphatidylcholine (1-18:0, 2-18:1) | endoplasmic reticulum membrane | 2.3.1.158 | LRO1 | -
r_3007: PC (1-18:1, 2-16:1) diacylglycerol (1-18:1, 2-18:1) acyltransferase, ER membrane | diglyceride (1-18:1, 2-18:1) + phosphatidylcholine (1-18:1, 2-16:1) => triglyceride (1-18:1, 2-18:1, 3-16:1) + 1-acylglycerophosphocholine (18:1) | endoplasmic reticulum membrane | 2.3.1.158 | LRO1 | -
r_3033: LPC phospholipase B (18:1), ER membrane | H2O + 1-acylglycerophosphocholine (18:1) => H+ + oleate + sn-glycero-3-phosphocholine | endoplasmic reticulum membrane | 3.1.1.5 | NTE1 | -
r_3008: PC (1-16:0, 2-18:1) diacylglycerol (1-18:1, 2-18:1) acyltransferase, ER membrane | diglyceride (1-18:1, 2-18:1) + phosphatidylcholine (1-16:0, 2-18:1) => triglyceride (1-18:1, 2-18:1, 3-18:1) + 1-acylglycerophosphocholine (16:0) | endoplasmic reticulum membrane | 2.3.1.158 | LRO1 | -
r_3030: LPC phospholipase B (16:0), ER membrane | H2O + 1-acylglycerophosphocholine (16:0) => H+ + palmitate + sn-glycero-3-phosphocholine | endoplasmic reticulum membrane | 3.1.1.5 | NTE1 | -
r_2196: fatty-acid--CoA ligase (hexadecanoate), ER membrane | CoA + ATP + palmitate => palmitoyl-CoA + AMP + diphosphate | endoplasmic reticulum membrane | 6.2.1.3 | FAA4 or FAA1 | -
r_2156: elongase II (3-oxooctadecanoyl-CoA) | malonyl-CoA + H+ + palmitoyl-CoA => CO2 + CoA + 3-oxooctadecanoyl-CoA | endoplasmic reticulum membrane | 2.3.1.199 | ELO2 | -
r_2163: B-ketoacyl-CoA reductase (3-hydroxyoctadecanoyl-CoA) | H+ + 3-oxooctadecanoyl-CoA + NADPH => NADP(+) + 3-hydroxyoctadecanoyl-CoA | endoplasmic reticulum membrane | 1.1.1.330 | IFA38 | -
r_2170: B-hydroxyacyl-CoA dehydratase (trans-octadec-2-enoyl-CoA) | 3-hydroxyoctadecanoyl-CoA => H2O + trans-octadec-2-enoyl-CoA | endoplasmic reticulum membrane | 4.2.1.134 | PHS1 | -
r_2170_REV: B-hydroxyacyl-CoA dehydratase (trans-octadec-2-enoyl-CoA) (reversible) | H2O + trans-octadec-2-enoyl-CoA => 3-hydroxyoctadecanoyl-CoA | endoplasmic reticulum membrane | 4.2.1.134 | PHS1 | -
r_2177: trans-2-enoyl-CoA reductase (n-C18:0CoA) | H+ + NADPH + trans-octadec-2-enoyl-CoA => stearoyl-CoA + NADP(+) | endoplasmic reticulum membrane | 1.3.1.93 | TSC13 | -
r_2198_REV: fatty-acid--CoA ligase (octadecanoate), ER membrane (reversible) | stearoyl-CoA + AMP + diphosphate => CoA + ATP + stearate | endoplasmic reticulum membrane | 6.2.1.3 | FAA4 or FAA1 | -
r_2198: fatty-acid--CoA ligase (octadecanoate), ER membrane | CoA + ATP + stearate => stearoyl-CoA + AMP + diphosphate | endoplasmic reticulum membrane | 6.2.1.3 | FAA4 or FAA1 | -
r_2310: glycerol-3-phosphate acyltransferase (18:0), ER membrane | 2 H+ + stearoyl-CoA + glycerol 3-phosphate => CoA + 1-acyl-sn-glycerol 3-phosphate (18:0) | endoplasmic reticulum membrane | 2.3.1.15, 2.3.1.42 | GPT2 | -
r_2336: 1-acyl-sn-glycerol-3-phosphate acyltransferase (1-18:0, 2-16:1), ER membrane | palmitoleoyl-CoA(4-) + 1-acyl-sn-glycerol 3-phosphate (18:0) => CoA + phosphatidate (1-18:0, 2-16:1) | endoplasmic reticulum membrane | 2.3.1.23, 2.3.1.51 | ALE1 | -
r_2434: CDP-diacylglycerol synthase (1-18:0, 2-16:1), ER membrane | H+ + phosphatidate (1-18:0, 2-16:1) + CTP => diphosphate + CDP-diacylglycerol (1-18:0, 2-16:1) | endoplasmic reticulum membrane | 2.7.7.41 | CDS1 | -
r_2434_REV: CDP-diacylglycerol synthase (1-18:0, 2-16:1), ER membrane (reversible) | diphosphate + CDP-diacylglycerol (1-18:0, 2-16:1) => H+ + phosphatidate (1-18:0, 2-16:1) + CTP | endoplasmic reticulum membrane | 2.7.7.41 | CDS1 | -
r_2433: CDP-diacylglycerol synthase (1-16:1, 2-16:1), ER membrane | H+ + phosphatidate (1-16:1, 2-16:1) + CTP => diphosphate + CDP-diacylglycerol (1-16:1, 2-16:1) | endoplasmic reticulum membrane | 2.7.7.41 | CDS1 | -
r_2433_REV: CDP-diacylglycerol synthase (1-16:1, 2-16:1), ER membrane (reversible) | diphosphate + CDP-diacylglycerol (1-16:1, 2-16:1) => H+ + phosphatidate (1-16:1, 2-16:1) + CTP | endoplasmic reticulum membrane | 2.7.7.41 | CDS1 | -
r_2436: CDP-diacylglycerol synthase (1-16:0, 2-18:1), ER membrane | H+ + phosphatidate (1-16:0, 2-18:1) + CTP => diphosphate + CDP-diacylglycerol (1-16:0, 2-18:1) | endoplasmic reticulum membrane | 2.7.7.41 | CDS1 | -
r_2436_REV: CDP-diacylglycerol synthase (1-16:0, 2-18:1), ER membrane (reversible) | diphosphate + CDP-diacylglycerol (1-16:0, 2-18:1) => H+ + phosphatidate (1-16:0, 2-18:1) + CTP | endoplasmic reticulum membrane | 2.7.7.41 | CDS1 | -
r_2437: CDP-diacylglycerol synthase (1-16:1, 2-18:1), ER membrane | H+ + phosphatidate (1-16:1, 2-18:1) + CTP => diphosphate + CDP-diacylglycerol (1-16:1, 2-18:1) | endoplasmic reticulum membrane | 2.7.7.41 | CDS1 | -
r_2437_REV: CDP-diacylglycerol synthase (1-16:1, 2-18:1), ER membrane (reversible) | diphosphate + CDP-diacylglycerol (1-16:1, 2-18:1) => H+ + phosphatidate (1-16:1, 2-18:1) + CTP | endoplasmic reticulum membrane | 2.7.7.41 | CDS1 | -
r_2438: CDP-diacylglycerol synthase (1-18:0, 2-18:1), ER membrane | H+ + phosphatidate (1-18:0, 2-18:1) + CTP => diphosphate + CDP-diacylglycerol (1-18:0, 2-18:1) | endoplasmic reticulum membrane | 2.7.7.41 | CDS1 | -
r_2438_REV: CDP-diacylglycerol synthase (1-18:0, 2-18:1), ER membrane (reversible) | diphosphate + CDP-diacylglycerol (1-18:0, 2-18:1) => H+ + phosphatidate (1-18:0, 2-18:1) + CTP | endoplasmic reticulum membrane | 2.7.7.41 | CDS1 | -
r_2439: CDP-diacylglycerol synthase (1-18:1, 2-18:1), ER membrane | H+ + phosphatidate (1-18:1, 2-18:1) + CTP => diphosphate + CDP-diacylglycerol (1-18:1, 2-18:1) | endoplasmic reticulum membrane | 2.7.7.41 | CDS1 | -
r_2439_REV: CDP-diacylglycerol synthase (1-18:1, 2-18:1), ER membrane (reversible) | diphosphate + CDP-diacylglycerol (1-18:1, 2-18:1) => H+ + phosphatidate (1-18:1, 2-18:1) + CTP | endoplasmic reticulum membrane | 2.7.7.41 | CDS1 | -
r_2453: PS synthase (1-18:1, 2-18:1), ER membrane | CDP-diacylglycerol (1-18:1, 2-18:1) + L-serine => 2 H+ + CMP + phosphatidyl-L-serine (1-18:1, 2-18:1) | endoplasmic reticulum membrane | 2.7.8.8 | CHO1 | -
r_2461: PI synthase (1-18:1, 2-18:1), ER membrane | CDP-diacylglycerol (1-18:1, 2-18:1) + myo-inositol => 2 H+ + CMP + 1-phosphatidyl-1D-myo-inositol (1-18:1, 2-18:1) | endoplasmic reticulum membrane | 2.7.8.11 | PIS1 | -
r_2452: PS synthase (1-18:0, 2-18:1), ER membrane | CDP-diacylglycerol (1-18:0, 2-18:1) + L-serine => 2 H+ + CMP + phosphatidyl-L-serine (1-18:0, 2-18:1) | endoplasmic reticulum membrane | 2.7.8.8 | CHO1 | -
r_2460: PI synthase (1-18:0, 2-18:1), ER membrane | CDP-diacylglycerol (1-18:0, 2-18:1) + myo-inositol => 2 H+ + CMP + 1-phosphatidyl-1D-myo-inositol (1-18:0, 2-18:1) | endoplasmic reticulum membrane | 2.7.8.11 | PIS1 | -
r_2463_REV: lysoPI acyltransferase (1-18:0, 2-18:1), ER membrane (reversible) | CoA + 1-phosphatidyl-1D-myo-inositol (1-18:0, 2-18:1) => stearoyl-CoA + sn-2-acyl-1-lysophosphatidylinositol (18:1) | endoplasmic reticulum membrane | 2.3.-.- | CST26 | -
r_2314: dihydroxyacetone phosphate acyltransferase (18:0), ER membrane | 2 H+ + stearoyl-CoA + dihydroxyacetone phosphate => CoA + acylglycerone phosphate (18:0) | endoplasmic reticulum membrane | 2.3.1.15, 2.3.1.42 | GPT2 | -
r_2326: acyl dhap reductase (18:0), ER membrane | H+ + NADPH + acylglycerone phosphate (18:0) => NADP(+) + 1-acyl-sn-glycerol 3-phosphate (18:0) | endoplasmic reticulum membrane | 1.1.1.101 | AYR1 | -
r_2337: 1-acyl-sn-glycerol-3-phosphate acyltransferase (1-18:0, 2-18:1), ER membrane | oleoyl-CoA + 1-acyl-sn-glycerol 3-phosphate (18:0) => CoA + phosphatidate (1-18:0, 2-18:1) | endoplasmic reticulum membrane | 2.3.1.23, 2.3.1.51 | SLC1 or ALE1 | -
r_2462: lysoPI acyltransferase (1-18:0, 2-16:1), ER membrane | stearoyl-CoA + sn-2-acyl-1-lysophosphatidylinositol (16:1) => CoA + 1-phosphatidyl-1D-myo-inositol (1-18:0, 2-16:1) | endoplasmic reticulum membrane | 2.3.-.- | CST26 | -
r_2463: lysoPI acyltransferase (1-18:0, 2-18:1), ER membrane | stearoyl-CoA + sn-2-acyl-1-lysophosphatidylinositol (18:1) => CoA + 1-phosphatidyl-1D-myo-inositol (1-18:0, 2-18:1) | endoplasmic reticulum membrane | 2.3.-.- | CST26 | -
r_2451: PS synthase (1-16:1, 2-18:1), ER membrane | CDP-diacylglycerol (1-16:1, 2-18:1) + L-serine => 2 H+ + CMP + phosphatidyl-L-serine (1-16:1, 2-18:1) | endoplasmic reticulum membrane | 2.7.8.8 | CHO1 | -
r_2459: PI synthase (1-16:1, 2-18:1), ER membrane | CDP-diacylglycerol (1-16:1, 2-18:1) + myo-inositol => 2 H+ + CMP + 1-phosphatidyl-1D-myo-inositol (1-16:1, 2-18:1) | endoplasmic reticulum membrane | 2.7.8.11 | PIS1 | -
r_2450: PS synthase (1-16:0, 2-18:1), ER membrane | CDP-diacylglycerol (1-16:0, 2-18:1) + L-serine => 2 H+ + CMP + phosphatidyl-L-serine (1-16:0, 2-18:1) | endoplasmic reticulum membrane | 2.7.8.8 | CHO1 | -
r_2458: PI synthase (1-16:0, 2-18:1), ER membrane | CDP-diacylglycerol (1-16:0, 2-18:1) + myo-inositol => 2 H+ + CMP + 1-phosphatidyl-1D-myo-inositol (1-16:0, 2-18:1) | endoplasmic reticulum membrane | 2.7.8.11 | PIS1 | -
r_2447: PS synthase (1-16:1, 2-16:1), ER membrane | CDP-diacylglycerol (1-16:1, 2-16:1) + L-serine => 2 H+ + CMP + phosphatidyl-L-serine (1-16:1, 2-16:1) | endoplasmic reticulum membrane | 2.7.8.8 | CHO1 | -
r_2455: PI synthase (1-16:1, 2-16:1), ER membrane | CDP-diacylglycerol (1-16:1, 2-16:1) + myo-inositol => 2 H+ + CMP + 1-phosphatidyl-1D-myo-inositol (1-16:1, 2-16:1) | endoplasmic reticulum membrane | 2.7.8.11 | PIS1 | -
r_2448: PS synthase (1-18:0, 2-16:1), ER membrane | CDP-diacylglycerol (1-18:0, 2-16:1) + L-serine => 2 H+ + CMP + phosphatidyl-L-serine (1-18:0, 2-16:1) | endoplasmic reticulum membrane | 2.7.8.8 | CHO1 | -
r_2456: PI synthase (1-18:0, 2-16:1), ER membrane | CDP-diacylglycerol (1-18:0, 2-16:1) + myo-inositol => 2 H+ + CMP + 1-phosphatidyl-1D-myo-inositol (1-18:0, 2-16:1) | endoplasmic reticulum membrane | 2.7.8.11 | PIS1 | -
r_2182: palmitoyl-CoA desaturase (n-C16:0CoA -> n-C16:1CoA), ER membrane | H+ + palmitoyl-CoA + oxygen + NADH => 2 H2O + palmitoleoyl-CoA(4-) + NAD | endoplasmic reticulum membrane | 1.14.19.1 | OLE1 | -
r_0131: acyl-CoA:sterol acyltransferase (palmitoleoyl-CoA:episterol), ER membrane | palmitoleoyl-CoA(4-) + episterol => CoA + episteryl palmitoleate | endoplasmic reticulum membrane | 2.3.1.26 | ARE1 | -
r_0131_REV: acyl-CoA:sterol acyltransferase (palmitoleoyl-CoA:episterol), ER membrane (reversible) | CoA + episteryl palmitoleate => palmitoleoyl-CoA(4-) + episterol | endoplasmic reticulum membrane | 2.3.1.26 | ARE1 | -
r_0132: acyl-CoA:sterol acyltransferase (palmitoleoyl-CoA:ergosterol), ER membrane | palmitoleoyl-CoA(4-) + ergosterol => CoA + ergosteryl palmitoleate | endoplasmic reticulum membrane | 2.3.1.26 | ARE1 or ARE2 | -
r_0132_REV: acyl-CoA:sterol acyltransferase (palmitoleoyl-CoA:ergosterol), ER membrane (reversible) | CoA + ergosteryl palmitoleate => palmitoleoyl-CoA(4-) + ergosterol | endoplasmic reticulum membrane | 2.3.1.26 | ARE1 or ARE2 | -
r_0133: acyl-CoA:sterol acyltransferase (palmitoleoyl-CoA:fecosterol), ER membrane | palmitoleoyl-CoA(4-) + fecosterol => CoA + fecosteryl palmitoleate | endoplasmic reticulum membrane | 2.3.1.26 | ARE1 | -
r_0133_REV: acyl-CoA:sterol acyltransferase (palmitoleoyl-CoA:fecosterol), ER membrane (reversible) | CoA + fecosteryl palmitoleate => palmitoleoyl-CoA(4-) + fecosterol | endoplasmic reticulum membrane | 2.3.1.26 | ARE1 | -
r_0134: acyl-CoA:sterol acyltransferase (palmitoleoyl-CoA:lanosterol), ER membrane | palmitoleoyl-CoA(4-) + lanosterol => CoA + lanosteryl palmitoleate | endoplasmic reticulum membrane | 2.3.1.26 | ARE1 | -
r_0134_REV: acyl-CoA:sterol acyltransferase (palmitoleoyl-CoA:lanosterol), ER membrane (reversible) | CoA + lanosteryl palmitoleate => palmitoleoyl-CoA(4-) + lanosterol | endoplasmic reticulum membrane | 2.3.1.26 | ARE1 | -
r_0135: acyl-CoA:sterol acyltransferase (palmitoleoyl-CoA:zymosterol), ER membrane | palmitoleoyl-CoA(4-) + zymosterol => CoA + zymosteryl palmitoleate | endoplasmic reticulum membrane | 2.3.1.26 | ARE1 | -
r_0135_REV: acyl-CoA:sterol acyltransferase (palmitoleoyl-CoA:zymosterol), ER membrane (reversible) | CoA + zymosteryl palmitoleate => palmitoleoyl-CoA(4-) + zymosterol | endoplasmic reticulum membrane | 2.3.1.26 | ARE1 | -
r_2197_REV: fatty-acid--CoA ligase (hexadecenoate), ER membrane (reversible) | palmitoleoyl-CoA(4-) + AMP + diphosphate => CoA + ATP + palmitoleate | endoplasmic reticulum membrane | 6.2.1.3 | FAA4 or FAA1 | -
r_2197: fatty-acid--CoA ligase (hexadecenoate), ER membrane | CoA + ATP + palmitoleate => palmitoleoyl-CoA(4-) + AMP + diphosphate | endoplasmic reticulum membrane | 6.2.1.3 | FAA4 or FAA1 | -
r_2309: glycerol-3-phosphate acyltransferase (16:1), ER membrane | 2 H+ + palmitoleoyl-CoA(4-) + glycerol 3-phosphate => CoA + 1-acyl-sn-glycerol 3-phosphate (16:1) | endoplasmic reticulum membrane | 2.3.1.15, 2.3.1.42 | SCT1 or GPT2 | -
r_2334: 1-acyl-sn-glycerol-3-phosphate acyltransferase (1-16:1, 2-16:1), ER membrane | palmitoleoyl-CoA(4-) + 1-acyl-sn-glycerol 3-phosphate (16:1) => CoA + phosphatidate (1-16:1, 2-16:1) | endoplasmic reticulum membrane | 2.3.1.23, 2.3.1.51 | ALE1 | -
r_2335: 1-acyl-sn-glycerol-3-phosphate acyltransferase (1-16:1, 2-18:1), ER membrane | oleoyl-CoA + 1-acyl-sn-glycerol 3-phosphate (16:1) => CoA + phosphatidate (1-16:1, 2-18:1) | endoplasmic reticulum membrane | 2.3.1.23, 2.3.1.51 | SLC1 or ALE1 | -
r_2313: dihydroxyacetone phosphate acyltransferase (16:1), ER membrane | 2 H+ + palmitoleoyl-CoA(4-) + dihydroxyacetone phosphate => CoA + acylglycerone phosphate (16:1) | endoplasmic reticulum membrane | 2.3.1.15, 2.3.1.42 | SCT1 or GPT2 | -
r_2325: acyl dhap reductase (16:1), ER membrane | H+ + NADPH + acylglycerone phosphate (16:1) => NADP(+) + 1-acyl-sn-glycerol 3-phosphate (16:1) | endoplasmic reticulum membrane | 1.1.1.101 | AYR1 | -
r_2332: 1-acyl-sn-glycerol-3-phosphate acyltransferase (1-16:0, 2-16:1), ER membrane | palmitoleoyl-CoA(4-) + 1-acyl-sn-glycerol 3-phosphate (16:0) => CoA + phosphatidate (1-16:0, 2-16:1) | endoplasmic reticulum membrane | 2.3.1.23, 2.3.1.51 | ALE1 | -
r_2196_REV: fatty-acid--CoA ligase (hexadecanoate), ER membrane (reversible) | palmitoyl-CoA + AMP + diphosphate => CoA + ATP + palmitate | endoplasmic reticulum membrane | 6.2.1.3 | FAA4 or FAA1 | -
r_2308: glycerol-3-phosphate acyltransferase (16:0), ER membrane | 2 H+ + palmitoyl-CoA + glycerol 3-phosphate => CoA + 1-acyl-sn-glycerol 3-phosphate (16:0) | endoplasmic reticulum membrane | 2.3.1.15, 2.3.1.42 | SCT1 or GPT2 | -
r_2333: 1-acyl-sn-glycerol-3-phosphate acyltransferase (1-16:0, 2-18:1), ER membrane | oleoyl-CoA + 1-acyl-sn-glycerol 3-phosphate (16:0) => CoA + phosphatidate (1-16:0, 2-18:1) | endoplasmic reticulum membrane | 2.3.1.23, 2.3.1.51 | SLC1 or ALE1 | -
r_2312: dihydroxyacetone phosphate acyltransferase (16:0), ER membrane | 2 H+ + palmitoyl-CoA + dihydroxyacetone phosphate => CoA + acylglycerone phosphate (16:0) | endoplasmic reticulum membrane | 2.3.1.15, 2.3.1.42 | SCT1 or GPT2 | -
r_2324: acyl dhap reductase (16:0), ER membrane | H+ + NADPH + acylglycerone phosphate (16:0) => NADP(+) + 1-acyl-sn-glycerol 3-phosphate (16:0) | endoplasmic reticulum membrane | 1.1.1.101 | AYR1 | -
r_3009: PC (1-16:1, 2-18:1) diacylglycerol (1-18:1, 2-18:1) acyltransferase, ER membrane | diglyceride (1-18:1, 2-18:1) + phosphatidylcholine (1-16:1, 2-18:1) => triglyceride (1-18:1, 2-18:1, 3-18:1) + 1-acylglycerophosphocholine (16:1) | endoplasmic reticulum membrane | 2.3.1.158 | LRO1 | -
r_3031: LPC phospholipase B (16:1), ER membrane | H2O + 1-acylglycerophosphocholine (16:1) => H+ + palmitoleate + sn-glycero-3-phosphocholine | endoplasmic reticulum membrane | 3.1.1.5 | NTE1 | -
r_3010: PC (1-18:0, 2-18:1) diacylglycerol (1-18:1, 2-18:1) acyltransferase, ER membrane | diglyceride (1-18:1, 2-18:1) + phosphatidylcholine (1-18:0, 2-18:1) => triglyceride (1-18:1, 2-18:1, 3-18:1) + 1-acylglycerophosphocholine (18:0) | endoplasmic reticulum membrane | 2.3.1.158 | LRO1 | -
r_3032: LPC phospholipase B (18:0), ER membrane | H2O + 1-acylglycerophosphocholine (18:0) => H+ + stearate + sn-glycero-3-phosphocholine | endoplasmic reticulum membrane | 3.1.1.5 | NTE1 | -
r_3011: PC (1-18:1, 2-18:1) diacylglycerol (1-18:1, 2-18:1) acyltransferase, ER membrane | diglyceride (1-18:1, 2-18:1) + phosphatidylcholine (1-18:1, 2-18:1) => triglyceride (1-18:1, 2-18:1, 3-18:1) + 1-acylglycerophosphocholine (18:1) | endoplasmic reticulum membrane | 2.3.1.158 | LRO1 | -
r_2994: PC (1-18:0, 2-18:1) diacylglycerol (1-16:1, 2-18:1) acyltransferase, ER membrane | diglyceride (1-16:1, 2-18:1) + phosphatidylcholine (1-18:0, 2-18:1) => triglyceride (1-16:1, 2-18:1, 3-18:1) + 1-acylglycerophosphocholine (18:0) | endoplasmic reticulum membrane | 2.3.1.158 | LRO1 | -
r_3002: PC (1-18:0, 2-18:1) diacylglycerol (1-18:0, 2-18:1) acyltransferase, ER membrane | diglyceride (1-18:0, 2-18:1) + phosphatidylcholine (1-18:0, 2-18:1) => triglyceride (1-18:0, 2-18:1, 3-18:1) + 1-acylglycerophosphocholine (18:0) | endoplasmic reticulum membrane | 2.3.1.158 | LRO1 | -
r_3028: PC phospholipase B (1-18:0, 2-18:1), ER membrane | H2O + phosphatidylcholine (1-18:0, 2-18:1) => H+ + oleate + 1-acylglycerophosphocholine (18:0) | endoplasmic reticulum membrane | 3.1.1.5 | NTE1 | -
r_3001: PC (1-16:1, 2-18:1) diacylglycerol (1-18:0, 2-18:1) acyltransferase, ER membrane | diglyceride (1-18:0, 2-18:1) + phosphatidylcholine (1-16:1, 2-18:1) => triglyceride (1-18:0, 2-18:1, 3-18:1) + 1-acylglycerophosphocholine (16:1) | endoplasmic reticulum membrane | 2.3.1.158 | LRO1 | -
r_3027: PC phospholipase B (1-16:1, 2-18:1), ER membrane | H2O + phosphatidylcholine (1-16:1, 2-18:1) => H+ + oleate + 1-acylglycerophosphocholine (16:1) | endoplasmic reticulum membrane | 3.1.1.5 | NTE1 | -
r_3024: PC phospholipase B (1-18:0, 2-16:1), ER membrane | H2O + phosphatidylcholine (1-18:0, 2-16:1) => H+ + palmitoleate + 1-acylglycerophosphocholine (18:0) | endoplasmic reticulum membrane | 3.1.1.5 | NTE1 | -
r_2984: PC (1-16:0, 2-18:1) diacylglycerol (1-16:0, 2-18:1) acyltransferase, ER membrane | diglyceride (1-16:0, 2-18:1) + phosphatidylcholine (1-16:0, 2-18:1) => triglyceride (1-16:0, 2-18:1, 3-18:1) + 1-acylglycerophosphocholine (16:0) | endoplasmic reticulum membrane | 2.3.1.158 | LRO1 | -
r_2992: PC (1-16:0, 2-18:1) diacylglycerol (1-16:1, 2-18:1) acyltransferase, ER membrane | diglyceride (1-16:1, 2-18:1) + phosphatidylcholine (1-16:0, 2-18:1) => triglyceride (1-16:1, 2-18:1, 3-18:1) + 1-acylglycerophosphocholine (16:0) | endoplasmic reticulum membrane | 2.3.1.158 | LRO1 | -
r_3000: PC (1-16:0, 2-18:1) diacylglycerol (1-18:0, 2-18:1) acyltransferase, ER membrane | diglyceride (1-18:0, 2-18:1) + phosphatidylcholine (1-16:0, 2-18:1) => triglyceride (1-18:0, 2-18:1, 3-18:1) + 1-acylglycerophosphocholine (16:0) | endoplasmic reticulum membrane | 2.3.1.158 | LRO1 | -
r_3026: PC phospholipase B (1-16:0, 2-18:1), ER membrane | H2O + phosphatidylcholine (1-16:0, 2-18:1) => H+ + oleate + 1-acylglycerophosphocholine (16:0) | endoplasmic reticulum membrane | 3.1.1.5 | NTE1 | -
r_3023: PC phospholipase B (1-16:1, 2-16:1), ER membrane | H2O + phosphatidylcholine (1-16:1, 2-16:1) => H+ + palmitoleate + 1-acylglycerophosphocholine (16:1) | endoplasmic reticulum membrane | 3.1.1.5 | NTE1 | -
r_2971: PC (1-18:1, 2-18:1) diacylglycerol (1-18:0, 2-16:1) acyltransferase, ER membrane | diglyceride (1-18:0, 2-16:1) + phosphatidylcholine (1-18:1, 2-18:1) => triglyceride (1-18:0, 2-16:1, 3-18:1) + 1-acylglycerophosphocholine (18:1) | endoplasmic reticulum membrane | 2.3.1.158 | LRO1 | -
r_2979: PC (1-18:1, 2-18:1) diacylglycerol (1-18:1, 2-16:1) acyltransferase, ER membrane | diglyceride (1-18:1, 2-16:1) + phosphatidylcholine (1-18:1, 2-18:1) => triglyceride (1-18:1, 2-16:1, 3-18:1) + 1-acylglycerophosphocholine (18:1) | endoplasmic reticulum membrane | 2.3.1.158 | LRO1 | -
r_2987: PC (1-18:1, 2-18:1) diacylglycerol (1-16:0, 2-18:1) acyltransferase, ER membrane | diglyceride (1-16:0, 2-18:1) + phosphatidylcholine (1-18:1, 2-18:1) => triglyceride (1-16:0, 2-18:1, 3-18:1) + 1-acylglycerophosphocholine (18:1) | endoplasmic reticulum membrane | 2.3.1.158 | LRO1 | -
r_2995: PC (1-18:1, 2-18:1) diacylglycerol (1-16:1, 2-18:1) acyltransferase, ER membrane | diglyceride (1-16:1, 2-18:1) + phosphatidylcholine (1-18:1, 2-18:1) => triglyceride (1-16:1, 2-18:1, 3-18:1) + 1-acylglycerophosphocholine (18:1) | endoplasmic reticulum membrane | 2.3.1.158 | LRO1 | -
r_3003: PC (1-18:1, 2-18:1) diacylglycerol (1-18:0, 2-18:1) acyltransferase, ER membrane | diglyceride (1-18:0, 2-18:1) + phosphatidylcholine (1-18:1, 2-18:1) => triglyceride (1-18:0, 2-18:1, 3-18:1) + 1-acylglycerophosphocholine (18:1) | endoplasmic reticulum membrane | 2.3.1.158 | LRO1 | -
r_3029: PC phospholipase B (1-18:1, 2-18:1), ER membrane | H2O + phosphatidylcholine (1-18:1, 2-18:1) => H+ + oleate + 1-acylglycerophosphocholine (18:1) | endoplasmic reticulum membrane | 3.1.1.5 | NTE1 | -
r_3025: PC phospholipase B (1-18:1, 2-16:1), ER membrane | H2O + phosphatidylcholine (1-18:1, 2-16:1) => H+ + palmitoleate + 1-acylglycerophosphocholine (18:1) | endoplasmic reticulum membrane | 3.1.1.5 | NTE1 | -
r_3022: PC phospholipase B (1-16:0, 2-16:1), ER membrane | H2O + phosphatidylcholine (1-16:0, 2-16:1) => H+ + palmitoleate + 1-acylglycerophosphocholine (16:0) | endoplasmic reticulum membrane | 3.1.1.5 | NTE1 | -
r_2446: PS synthase (1-16:0, 2-16:1), ER membrane | CDP-diacylglycerol (1-16:0, 2-16:1) + L-serine => 2 H+ + CMP + phosphatidyl-L-serine (1-16:0, 2-16:1) | endoplasmic reticulum membrane | 2.7.8.8 | CHO1 | -
r_2454: PI synthase (1-16:0, 2-16:1), ER membrane | CDP-diacylglycerol (1-16:0, 2-16:1) + myo-inositol => 2 H+ + CMP + 1-phosphatidyl-1D-myo-inositol (1-16:0, 2-16:1) | endoplasmic reticulum membrane | 2.7.8.11 | PIS1 | -
r_2449: PS synthase (1-18:1, 2-16:1), ER membrane | CDP-diacylglycerol (1-18:1, 2-16:1) + L-serine => 2 H+ + CMP + phosphatidyl-L-serine (1-18:1, 2-16:1) | endoplasmic reticulum membrane | 2.7.8.8 | CHO1 | -
r_2457: PI synthase (1-18:1, 2-16:1), ER membrane | CDP-diacylglycerol (1-18:1, 2-16:1) + myo-inositol => 2 H+ + CMP + 1-phosphatidyl-1D-myo-inositol (1-18:1, 2-16:1) | endoplasmic reticulum membrane | 2.7.8.11 | PIS1 | -
r_2339: 1-acyl-sn-glycerol-3-phosphate acyltransferase (1-18:1, 2-18:1), ER membrane | oleoyl-CoA + 1-acyl-sn-glycerol 3-phosphate (18:1) => CoA + phosphatidate (1-18:1, 2-18:1) | endoplasmic reticulum membrane | 2.3.1.23, 2.3.1.51 | SLC1 or ALE1 | -
r_2315: dihydroxyacetone phosphate acyltransferase (18:1), ER membrane | 2 H+ + oleoyl-CoA + dihydroxyacetone phosphate => CoA + acylglycerone phosphate (18:1) | endoplasmic reticulum membrane | 2.3.1.15, 2.3.1.42 | GPT2 | -
r_2327: acyl dhap reductase (18:1), ER membrane | H+ + NADPH + acylglycerone phosphate (18:1) => NADP(+) + 1-acyl-sn-glycerol 3-phosphate (18:1) | endoplasmic reticulum membrane | 1.1.1.101 | AYR1 | -
r_3131: PI 3-P phosphatase (1-18:1, 2-16:1), ER membrane | H2O + 1-phosphatidyl-1D-myo-inositol 3-phosphate (1-18:1, 2-16:1) => 2 H+ + phosphate + 1-phosphatidyl-1D-myo-inositol (1-18:1, 2-16:1) | endoplasmic reticulum membrane | 3.1.3.- | SAC1 | -
r_3132: PI 3-P phosphatase (1-16:0, 2-18:1), ER membrane | H2O + 1-phosphatidyl-1D-myo-inositol 3-phosphate (1-16:0, 2-18:1) => 2 H+ + phosphate + 1-phosphatidyl-1D-myo-inositol (1-16:0, 2-18:1) | endoplasmic reticulum membrane | 3.1.3.- | SAC1 | -
r_3133: PI 3-P phosphatase (1-16:1, 2-18:1), ER membrane | H2O + 1-phosphatidyl-1D-myo-inositol 3-phosphate (1-16:1, 2-18:1) => 2 H+ + phosphate + 1-phosphatidyl-1D-myo-inositol (1-16:1, 2-18:1) | endoplasmic reticulum membrane | 3.1.3.- | SAC1 | -
r_3134: PI 3-P phosphatase (1-18:0, 2-18:1), ER membrane | H2O + 1-phosphatidyl-1D-myo-inositol 3-phosphate (1-18:0, 2-18:1) => 2 H+ + phosphate + 1-phosphatidyl-1D-myo-inositol (1-18:0, 2-18:1) | endoplasmic reticulum membrane | 3.1.3.- | SAC1 | -
r_3135: PI 3-P phosphatase (1-18:1, 2-18:1), ER membrane | H2O + 1-phosphatidyl-1D-myo-inositol 3-phosphate (1-18:1, 2-18:1) => 2 H+ + phosphate + 1-phosphatidyl-1D-myo-inositol (1-18:1, 2-18:1) | endoplasmic reticulum membrane | 3.1.3.- | SAC1 | -
r_3136: PI 3-P phosphatase (1-16:0, 2-16:1), Golgi membrane | H2O + 1-phosphatidyl-1D-myo-inositol 3-phosphate (1-16:0, 2-16:1) => phosphate + 2 H+ + 1-phosphatidyl-1D-myo-inositol (1-16:0, 2-16:1) | Golgi membrane | 3.1.3.- | SAC1 | -
r_2836: phosphatidylinositol 4-kinase (1-16:0, 2-16:1), Golgi membrane | H+ + 1-phosphatidyl-1D-myo-inositol (1-16:0, 2-16:1) + ATP => ADP + 1-phosphatidyl-1D-myo-inositol 4-phosphate (1-16:0, 2-16:1) | Golgi membrane | 2.7.1.67 | FRQ1 and PIK1 | -
r_3168: PI 4-P phosphatase (1-16:0, 2-16:1), Golgi membrane | H2O + 1-phosphatidyl-1D-myo-inositol 4-phosphate (1-16:0, 2-16:1) => phosphate + 2 H+ + 1-phosphatidyl-1D-myo-inositol (1-16:0, 2-16:1) | Golgi membrane | 3.1.3.- | SAC1 | -
r_3137: PI 3-P phosphatase (1-16:1, 2-16:1), Golgi membrane | H2O + 1-phosphatidyl-1D-myo-inositol 3-phosphate (1-16:1, 2-16:1) => phosphate + 2 H+ + 1-phosphatidyl-1D-myo-inositol (1-16:1, 2-16:1) | Golgi membrane | 3.1.3.- | SAC1 | -
r_2837: phosphatidylinositol 4-kinase (1-16:1, 2-16:1), Golgi membrane | H+ + ATP + 1-phosphatidyl-1D-myo-inositol (1-16:1, 2-16:1) => ADP + 1-phosphatidyl-1D-myo-inositol 4-phosphate (1-16:1, 2-16:1) | Golgi membrane | 2.7.1.67 | FRQ1 and PIK1 | -
r_3169: PI 4-P phosphatase (1-16:1, 2-16:1), Golgi membrane | H2O + 1-phosphatidyl-1D-myo-inositol 4-phosphate (1-16:1, 2-16:1) => phosphate + 2 H+ + 1-phosphatidyl-1D-myo-inositol (1-16:1, 2-16:1) | Golgi membrane | 3.1.3.- | SAC1 | -
r_3138: PI 3-P phosphatase (1-18:0, 2-16:1), Golgi membrane | H2O + 1-phosphatidyl-1D-myo-inositol 3-phosphate (1-18:0, 2-16:1) => phosphate + 2 H+ + 1-phosphatidyl-1D-myo-inositol (1-18:0, 2-16:1) | Golgi membrane | 3.1.3.- | SAC1 | -
r_2838: phosphatidylinositol 4-kinase (1-18:0, 2-16:1), Golgi membrane | H+ + ATP + 1-phosphatidyl-1D-myo-inositol (1-18:0, 2-16:1) => ADP + 1-phosphatidyl-1D-myo-inositol 4-phosphate (1-18:0, 2-16:1) | Golgi membrane | 2.7.1.67 | FRQ1 and PIK1 | -
r_3170: PI 4-P phosphatase (1-18:0, 2-16:1), Golgi membrane | H2O + 1-phosphatidyl-1D-myo-inositol 4-phosphate (1-18:0, 2-16:1) => phosphate + 2 H+ + 1-phosphatidyl-1D-myo-inositol (1-18:0, 2-16:1) | Golgi membrane | 3.1.3.- | SAC1 | -
r_3139: PI 3-P phosphatase (1-18:1, 2-16:1), Golgi membrane | H2O + 1-phosphatidyl-1D-myo-inositol 3-phosphate (1-18:1, 2-16:1) => phosphate + 2 H+ + 1-phosphatidyl-1D-myo-inositol (1-18:1, 2-16:1) | Golgi membrane | 3.1.3.- | SAC1 | -
r_2839: phosphatidylinositol 4-kinase (1-18:1, 2-16:1), Golgi membrane | H+ + ATP + 1-phosphatidyl-1D-myo-inositol (1-18:1, 2-16:1) => ADP + 1-phosphatidyl-1D-myo-inositol 4-phosphate (1-18:1, 2-16:1) | Golgi membrane | 2.7.1.67 | FRQ1 and PIK1 | -
r_3171: PI 4-P phosphatase (1-18:1, 2-16:1), Golgi membrane | H2O + 1-phosphatidyl-1D-myo-inositol 4-phosphate (1-18:1, 2-16:1) => phosphate + 2 H+ + 1-phosphatidyl-1D-myo-inositol (1-18:1, 2-16:1) | Golgi membrane | 3.1.3.- | SAC1 | -
r_3140: PI 3-P phosphatase (1-16:0, 2-18:1), Golgi membrane | H2O + 1-phosphatidyl-1D-myo-inositol 3-phosphate (1-16:0, 2-18:1) => phosphate + 2 H+ + 1-phosphatidyl-1D-myo-inositol (1-16:0, 2-18:1) | Golgi membrane | 3.1.3.- | SAC1 | -
r_2840: phosphatidylinositol 4-kinase (1-16:0, 2-18:1), Golgi membrane | H+ + ATP + 1-phosphatidyl-1D-myo-inositol (1-16:0, 2-18:1) => ADP + 1-phosphatidyl-1D-myo-inositol 4-phosphate (1-16:0, 2-18:1) | Golgi membrane | 2.7.1.67 | FRQ1 and PIK1 | -
r_3172: PI 4-P phosphatase (1-16:0, 2-18:1), Golgi membrane | H2O + 1-phosphatidyl-1D-myo-inositol 4-phosphate (1-16:0, 2-18:1) => phosphate + 2 H+ + 1-phosphatidyl-1D-myo-inositol (1-16:0, 2-18:1) | Golgi membrane | 3.1.3.- | SAC1 | -
r_3141: PI 3-P phosphatase (1-16:1, 2-18:1), Golgi membrane | H2O + 1-phosphatidyl-1D-myo-inositol 3-phosphate (1-16:1, 2-18:1) => phosphate + 2 H+ + 1-phosphatidyl-1D-myo-inositol (1-16:1, 2-18:1) | Golgi membrane | 3.1.3.- | SAC1 | -
r_2841: phosphatidylinositol 4-kinase (1-16:1, 2-18:1), Golgi membrane | H+ + ATP + 1-phosphatidyl-1D-myo-inositol (1-16:1, 2-18:1) => ADP + 1-phosphatidyl-1D-myo-inositol 4-phosphate (1-16:1, 2-18:1) | Golgi membrane | 2.7.1.67 | FRQ1 and PIK1 | -
r_3173: PI 4-P phosphatase (1-16:1, 2-18:1), Golgi membrane | H2O + 1-phosphatidyl-1D-myo-inositol 4-phosphate (1-16:1, 2-18:1) => phosphate + 2 H+ + 1-phosphatidyl-1D-myo-inositol (1-16:1, 2-18:1) | Golgi membrane | 3.1.3.- | SAC1 | -
r_3142: PI 3-P phosphatase (1-18:0, 2-18:1), Golgi membrane | H2O + 1-phosphatidyl-1D-myo-inositol 3-phosphate (1-18:0, 2-18:1) => phosphate + 2 H+ + 1-phosphatidyl-1D-myo-inositol (1-18:0, 2-18:1) | Golgi membrane | 3.1.3.- | SAC1 | -
r_2842: phosphatidylinositol 4-kinase (1-18:0, 2-18:1), Golgi membrane | H+ + ATP + 1-phosphatidyl-1D-myo-inositol (1-18:0, 2-18:1) => ADP + 1-phosphatidyl-1D-myo-inositol 4-phosphate (1-18:0, 2-18:1) | Golgi membrane | 2.7.1.67 | FRQ1 and PIK1 | -
r_3174: PI 4-P phosphatase (1-18:0, 2-18:1), Golgi membrane | H2O + 1-phosphatidyl-1D-myo-inositol 4-phosphate (1-18:0, 2-18:1) => phosphate + 2 H+ + 1-phosphatidyl-1D-myo-inositol (1-18:0, 2-18:1) | Golgi membrane | 3.1.3.- | SAC1 | -
r_3143: PI 3-P phosphatase (1-18:1, 2-18:1), Golgi membrane | H2O + 1-phosphatidyl-1D-myo-inositol 3-phosphate (1-18:1, 2-18:1) => phosphate + 2 H+ + 1-phosphatidyl-1D-myo-inositol (1-18:1, 2-18:1) | Golgi membrane | 3.1.3.- | SAC1 | -
r_2843: phosphatidylinositol 4-kinase (1-18:1, 2-18:1), Golgi membrane | H+ + ATP + 1-phosphatidyl-1D-myo-inositol (1-18:1, 2-18:1) => ADP + 1-phosphatidyl-1D-myo-inositol 4-phosphate (1-18:1, 2-18:1) | Golgi membrane | 2.7.1.67 | FRQ1 and PIK1 | -
r_3175: PI 4-P phosphatase (1-18:1, 2-18:1), Golgi membrane | H2O + 1-phosphatidyl-1D-myo-inositol 4-phosphate (1-18:1, 2-18:1) => phosphate + 2 H+ + 1-phosphatidyl-1D-myo-inositol (1-18:1, 2-18:1) | Golgi membrane | 3.1.3.- | SAC1 | -
r_3176: PI 3,5-P2 phosphatase (1-16:0, 2-16:1), cell envelope | H2O + 1-phosphatidyl-1D-myo-inositol 3,5-bisphosphate (1-16:0, 2-16:1) => 2 H+ + 1-phosphatidyl-1D-myo-inositol 3-phosphate (1-16:0, 2-16:1) + phosphate | cell envelope | 3.1.3.-, 3.1.3.36 | INP52 or INP53 | -
r_3112: PI 3-P phosphatase (1-16:0, 2-16:1), cell envelope | H2O + 1-phosphatidyl-1D-myo-inositol 3-phosphate (1-16:0, 2-16:1) => 2 H+ + 1-phosphatidyl-1D-myo-inositol (1-16:0, 2-16:1) + phosphate | cell envelope | 3.1.3.-, 3.1.3.36 | INP52 or INP53 | -
r_2820: phosphatidylinositol 4-kinase (1-16:0, 2-16:1), cell envelope | H+ + ATP + 1-phosphatidyl-1D-myo-inositol (1-16:0, 2-16:1) => ADP + 1-phosphatidyl-1D-myo-inositol 4-phosphate (1-16:0, 2-16:1) | cell envelope | 2.7.1.67 | LSB6 or STT4 | -
r_2868: PI 4-P 5-kinase (1-16:0, 2-16:1), cell envelope | H+ + ATP + 1-phosphatidyl-1D-myo-inositol 4-phosphate (1-16:0, 2-16:1) => ADP + 1-phosphatidyl-1D-myo-inositol 4,5-bisphosphate (1-16:0, 2-16:1) | cell envelope | 2.7.1.68 | MSS4 | -
r_3192: PI 4,5-P2 phosphatase (1-16:0, 2-16:1), cell envelope | 1-phosphatidyl-1D-myo-inositol 4,5-bisphosphate (1-16:0, 2-16:1) + H2O => 2 H+ + 1-phosphatidyl-1D-myo-inositol 4-phosphate (1-16:0, 2-16:1) + phosphate | cell envelope | 3.1.3.-, 3.1.3.36 | INP51 or INP52 or INP53 | -
r_3144: PI 4-P phosphatase (1-16:0, 2-16:1), cell envelope | 1-phosphatidyl-1D-myo-inositol 4-phosphate (1-16:0, 2-16:1) + H2O => 2 H+ + 1-phosphatidyl-1D-myo-inositol (1-16:0, 2-16:1) + phosphate | cell envelope | 3.1.3.-, 3.1.3.36 | INP52 or INP53 | -
r_3070: PI phospholipase B (1-16:0, 2-16:1), cell envelope | 1-phosphatidyl-1D-myo-inositol (1-16:0, 2-16:1) + H2O => H+ + palmitoleate + 1-acylglycerophosphoinositol (16:0) | cell envelope | 3.1.1.5 | PLB3 | -
r_3078: LPI phospholipase B (16:0), cell envelope | H2O + 1-acylglycerophosphoinositol (16:0) => 2 H+ + palmitate + 1-(sn-glycero-3-phospho)-1D-myo-inositol | cell envelope | 3.1.1.5 | PLB3 | -
r_3177: PI 3,5-P2 phosphatase (1-16:1, 2-16:1), cell envelope | H2O + 1-phosphatidyl-1D-myo-inositol 3,5-bisphosphate (1-16:1, 2-16:1) => 2 H+ + phosphate + 1-phosphatidyl-1D-myo-inositol 3-phosphate (1-16:1, 2-16:1) | cell envelope | 3.1.3.-, 3.1.3.36 | INP52 or INP53 | -
r_3113: PI 3-P phosphatase (1-16:1, 2-16:1), cell envelope | H2O + 1-phosphatidyl-1D-myo-inositol 3-phosphate (1-16:1, 2-16:1) => 2 H+ + 1-phosphatidyl-1D-myo-inositol (1-16:1, 2-16:1) + phosphate | cell envelope | 3.1.3.-, 3.1.3.36 | INP52 or INP53 | -
r_2821: phosphatidylinositol 4-kinase (1-16:1, 2-16:1), cell envelope | H+ + ATP + 1-phosphatidyl-1D-myo-inositol (1-16:1, 2-16:1) => ADP + 1-phosphatidyl-1D-myo-inositol 4-phosphate (1-16:1, 2-16:1) | cell envelope | 2.7.1.67 | LSB6 or STT4 | -
r_2869: PI 4-P 5-kinase (1-16:1, 2-16:1), cell envelope | H+ + ATP + 1-phosphatidyl-1D-myo-inositol 4-phosphate (1-16:1, 2-16:1) => ADP + 1-phosphatidyl-1D-myo-inositol 4,5-bisphosphate (1-16:1, 2-16:1) | cell envelope | 2.7.1.68 | MSS4 | -
r_3193: PI 4,5-P2 phosphatase (1-16:1, 2-16:1), cell envelope | 1-phosphatidyl-1D-myo-inositol 4,5-bisphosphate (1-16:1, 2-16:1) + H2O => 2 H+ + 1-phosphatidyl-1D-myo-inositol 4-phosphate (1-16:1, 2-16:1) + phosphate | cell envelope | 3.1.3.-, 3.1.3.36 | INP51 or INP52 or INP53 | -
r_3145: PI 4-P phosphatase (1-16:1, 2-16:1), cell envelope | 1-phosphatidyl-1D-myo-inositol 4-phosphate (1-16:1, 2-16:1) + H2O => 2 H+ + 1-phosphatidyl-1D-myo-inositol (1-16:1, 2-16:1) + phosphate | cell envelope | 3.1.3.-, 3.1.3.36 | INP52 or INP53 | -
r_3071: PI phospholipase B (1-16:1, 2-16:1), cell envelope | 1-phosphatidyl-1D-myo-inositol (1-16:1, 2-16:1) + H2O => H+ + palmitoleate + 1-acylglycerophosphoinositol (16:1) | cell envelope | 3.1.1.5 | PLB3 | -
r_3079: LPI phospholipase B (16:1), cell envelope | H2O + 1-acylglycerophosphoinositol (16:1) => 2 H+ + palmitoleate + 1-(sn-glycero-3-phospho)-1D-myo-inositol | cell envelope | 3.1.1.5 | PLB3 | -
r_3178: PI 3,5-P2 phosphatase (1-18:0, 2-16:1), cell envelope | H2O + 1-phosphatidyl-1D-myo-inositol 3,5-bisphosphate (1-18:0, 2-16:1) => 2 H+ + phosphate + 1-phosphatidyl-1D-myo-inositol 3-phosphate (1-18:0, 2-16:1) | cell envelope | 3.1.3.-, 3.1.3.36 | INP52 or INP53 | -
r_3114: PI 3-P phosphatase (1-18:0, 2-16:1), cell envelope | H2O + 1-phosphatidyl-1D-myo-inositol 3-phosphate (1-18:0, 2-16:1) => 2 H+ + 1-phosphatidyl-1D-myo-inositol (1-18:0, 2-16:1) + phosphate | cell envelope | 3.1.3.-, 3.1.3.36 | INP52 or INP53 | -
r_2822: phosphatidylinositol 4-kinase (1-18:0, 2-16:1), cell envelope | H+ + ATP + 1-phosphatidyl-1D-myo-inositol (1-18:0, 2-16:1) => ADP + 1-phosphatidyl-1D-myo-inositol 4-phosphate (1-18:0, 2-16:1) | cell envelope | 2.7.1.67 | LSB6 or STT4 | -
r_2870: PI 4-P 5-kinase (1-18:0, 2-16:1), cell envelope | H+ + ATP + 1-phosphatidyl-1D-myo-inositol 4-phosphate (1-18:0, 2-16:1) => ADP + 1-phosphatidyl-1D-myo-inositol 4,5-bisphosphate (1-18:0, 2-16:1) | cell envelope | 2.7.1.68 | MSS4 | -
r_3194: PI 4,5-P2 phosphatase (1-18:0, 2-16:1), cell envelope | 1-phosphatidyl-1D-myo-inositol 4,5-bisphosphate (1-18:0, 2-16:1) + H2O => 2 H+ + 1-phosphatidyl-1D-myo-inositol 4-phosphate (1-18:0, 2-16:1) + phosphate | cell envelope | 3.1.3.-, 3.1.3.36 | INP51 or INP52 or INP53 | -